Organism: Homo sapiens

## Associated metabolites
TG(14:0/24:1(15Z)/20:4(5Z,8Z,11Z,14Z)) (PMID 12235169); TG(14:0/24:1(15Z)/22:2(13Z,16Z)) (PMID 12235169); TG(14:0/24:1(15Z)/22:4(7Z,10Z,13Z,16Z)) (PMID 12235169); TG(14:0/24:1(15Z)/22:5(4Z,7Z,10Z,13Z,16Z)) (PMID 12235169); TG(14:0/24:1(15Z)/18:3(9Z,12Z,15Z)) (PMID 12235169); TG(14:0/24:1(15Z)/18:4(6Z,9Z,12Z,15Z)) (PMID 12235169); TG(14:0/24:1(15Z)/20:4(8Z,11Z,14Z,17Z)) (PMID 12235169); TG(14:0/24:1(15Z)/20:5(5Z,8Z,11Z,14Z,17Z)) (PMID 12235169); TG(14:0/24:1(15Z)/22:5(7Z,10Z,13Z,16Z,19Z)) (PMID 12235169); TG(14:0/24:1(15Z)/22:6(4Z,7Z,10Z,13Z,16Z,19Z)) (PMID 12235169); TG(14:0/24:1(15Z)/O-18:0) (PMID 12235169); TG(14:0/18:2(9Z,12Z)/14:0) (PMID 12235169); TG(14:0/18:2(9Z,12Z)/15:0) (PMID 12235169); TG(14:0/18:2(9Z,12Z)/16:0) (PMID 12235169); TG(14:0/18:2(9Z,12Z)/18:0) (PMID 12235169); TG(14:0/18:2(9Z,12Z)/20:0) (PMID 12235169); TG(14:0/18:2(9Z,12Z)/22:0) (PMID 12235169); TG(14:0/18:2(9Z,12Z)/24:0) (PMID 12235169); TG(14:0/18:2(9Z,12Z)/14:1(9Z)) (PMID 12235169); TG(14:0/18:2(9Z,12Z)/16:1(9Z)) (PMID 12235169); TG(14:0/18:2(9Z,12Z)/18:1(11Z)) (PMID 12235169); TG(14:0/18:2(9Z,12Z)/18:1(9Z)) (PMID 12235169); TG(14:0/18:2(9Z,12Z)/20:1(11Z)) (PMID 12235169); TG(14:0/18:2(9Z,12Z)/20:3(5Z,8Z,11Z)) (PMID 12235169); TG(14:0/18:2(9Z,12Z)/22:1(13Z)) (PMID 12235169); TG(14:0/18:2(9Z,12Z)/24:1(15Z)) (PMID 12235169); TG(14:0/18:2(9Z,12Z)/18:2(9Z,12Z)) (PMID 12235169); TG(14:0/18:2(9Z,12Z)/18:3(6Z,9Z,12Z)) (PMID 12235169); TG(14:0/18:2(9Z,12Z)/20:2n6) (PMID 12235169); TG(14:0/18:2(9Z,12Z)/20:3n6) (PMID 12235169); TG(14:0/18:2(9Z,12Z)/20:4(5Z,8Z,11Z,14Z)) (PMID 12235169); TG(14:0/18:2(9Z,12Z)/22:2(13Z,16Z)) (PMID 12235169); TG(14:0/18:2(9Z,12Z)/22:4(7Z,10Z,13Z,16Z)) (PMID 12235169); TG(14:0/18:2(9Z,12Z)/22:5(4Z,7Z,10Z,13Z,16Z)) (PMID 12235169); TG(14:0/18:2(9Z,12Z)/18:3(9Z,12Z,15Z)) (PMID 12235169); TG(14:0/18:2(9Z,12Z)/18:4(6Z,9Z,12Z,15Z)) (PMID 12235169); TG(14:0/18:2(9Z,12Z)/20:4(8Z,11Z,14Z,17Z)) (PMID 12235169); TG(14:0/18:2(9Z,12Z)/20:5(5Z,8Z,11Z,14Z,17Z)) (PMID 12235169); TG(14:0/18:2(9Z,12Z)/22:5(7Z,10Z,13Z,16Z,19Z)) (PMID 12235169); TG(14:0/18:2(9Z,12Z)/22:6(4Z,7Z,10Z,13Z,16Z,19Z)) (PMID 12235169); TG(14:0/18:2(9Z,12Z)/O-18:0) (PMID 12235169); TG(14:0/18:3(6Z,9Z,12Z)/14:0) (PMID 12235169); TG(14:0/18:3(6Z,9Z,12Z)/15:0) (PMID 12235169); TG(14:0/18:3(6Z,9Z,12Z)/16:0) (PMID 12235169); TG(14:0/18:3(6Z,9Z,12Z)/18:0) (PMID 12235169); TG(14:0/18:3(6Z,9Z,12Z)/20:0) (PMID 12235169); TG(14:0/18:3(6Z,9Z,12Z)/22:0) (PMID 12235169); TG(14:0/18:3(6Z,9Z,12Z)/24:0) (PMID 12235169); TG(14:0/18:3(6Z,9Z,12Z)/14:1(9Z)) (PMID 12235169); TG(14:0/18:3(6Z,9Z,12Z)/16:1(9Z)) (PMID 12235169); TG(14:0/18:3(6Z,9Z,12Z)/18:1(11Z)) (PMID 12235169); TG(14:0/18:3(6Z,9Z,12Z)/18:1(9Z)) (PMID 12235169); TG(14:0/18:3(6Z,9Z,12Z)/20:1(11Z)) (PMID 12235169); TG(14:0/18:3(6Z,9Z,12Z)/20:3(5Z,8Z,11Z)) (PMID 12235169); TG(14:0/18:3(6Z,9Z,12Z)/22:1(13Z)) (PMID 12235169); TG(14:0/18:3(6Z,9Z,12Z)/24:1(15Z)) (PMID 12235169); TG(14:0/18:3(6Z,9Z,12Z)/18:2(9Z,12Z)) (PMID 12235169); TG(14:0/18:3(6Z,9Z,12Z)/18:3(6Z,9Z,12Z)) (PMID 12235169); TG(14:0/18:3(6Z,9Z,12Z)/20:2n6) (PMID 12235169); TG(14:0/18:3(6Z,9Z,12Z)/20:3n6) (PMID 12235169); TG(14:0/18:3(6Z,9Z,12Z)/20:4(5Z,8Z,11Z,14Z)) (PMID 12235169); TG(14:0/18:3(6Z,9Z,12Z)/22:2(13Z,16Z)) (PMID 12235169); TG(14:0/18:3(6Z,9Z,12Z)/22:4(7Z,10Z,13Z,16Z)) (PMID 12235169); TG(14:0/18:3(6Z,9Z,12Z)/22:5(4Z,7Z,10Z,13Z,16Z)) (PMID 12235169); TG(14:0/18:3(6Z,9Z,12Z)/18:3(9Z,12Z,15Z)) (PMID 12235169); TG(14:0/18:3(6Z,9Z,12Z)/18:4(6Z,9Z,12Z,15Z)) (PMID 12235169); TG(14:0/18:3(6Z,9Z,12Z)/20:4(8Z,11Z,14Z,17Z)) (PMID 12235169); TG(14:0/18:3(6Z,9Z,12Z)/20:5(5Z,8Z,11Z,14Z,17Z)) (PMID 12235169); TG(14:0/18:3(6Z,9Z,12Z)/22:5(7Z,10Z,13Z,16Z,19Z)) (PMID 12235169); TG(14:0/18:3(6Z,9Z,12Z)/22:6(4Z,7Z,10Z,13Z,16Z,19Z)) (PMID 12235169); TG(14:0/18:3(6Z,9Z,12Z)/O-18:0) (PMID 12235169); TG(14:0/20:2n6/14:0) (PMID 12235169); TG(14:0/20:2n6/15:0) (PMID 12235169); TG(14:0/20:2n6/16:0) (PMID 12235169); TG(14:0/20:2n6/18:0) (PMID 12235169); TG(14:0/20:2n6/20:0) (PMID 12235169); TG(14:0/20:2n6/22:0) (PMID 12235169); TG(14:0/20:2n6/24:0) (PMID 12235169); TG(14:0/20:2n6/14:1(9Z)) (PMID 12235169); TG(14:0/20:2n6/16:1(9Z)) (PMID 12235169); TG(14:0/20:2n6/18:1(11Z)) (PMID 12235169); TG(14:0/20:2n6/18:1(9Z)) (PMID 12235169); TG(14:0/20:2n6/20:1(11Z)) (PMID 12235169); TG(14:0/20:2n6/20:3(5Z,8Z,11Z)) (PMID 12235169); TG(14:0/20:2n6/22:1(13Z)) (PMID 12235169); TG(14:0/20:2n6/24:1(15Z)) (PMID 12235169); TG(14:0/20:2n6/18:2(9Z,12Z)) (PMID 12235169); TG(14:0/20:2n6/18:3(6Z,9Z,12Z)) (PMID 12235169); TG(14:0/20:2n6/20:2n6) (PMID 12235169); TG(14:0/20:2n6/20:3n6) (PMID 12235169); TG(14:0/20:2n6/20:4(5Z,8Z,11Z,14Z)) (PMID 12235169); TG(14:0/20:2n6/22:2(13Z,16Z)) (PMID 12235169); TG(14:0/20:2n6/22:4(7Z,10Z,13Z,16Z)) (PMID 12235169); TG(14:0/20:2n6/22:5(4Z,7Z,10Z,13Z,16Z)) (PMID 12235169); TG(14:0/20:2n6/18:3(9Z,12Z,15Z)) (PMID 12235169); TG(14:0/20:2n6/18:4(6Z,9Z,12Z,15Z)) (PMID 12235169); TG(14:0/20:2n6/20:4(8Z,11Z,14Z,17Z)) (PMID 12235169); TG(14:0/20:2n6/20:5(5Z,8Z,11Z,14Z,17Z)) (PMID 12235169); TG(14:0/20:2n6/22:5(7Z,10Z,13Z,16Z,19Z)) (PMID 12235169); TG(14:0/20:2n6/22:6(4Z,7Z,10Z,13Z,16Z,19Z)) (PMID 12235169); TG(14:0/20:2n6/O-18:0) (PMID 12235169); TG(14:0/20:3n6/14:0) (PMID 12235169); TG(14:0/20:3n6/15:0) (PMID 12235169); TG(14:0/20:3n6/16:0) (PMID 12235169); TG(14:0/20:3n6/18:0) (PMID 12235169); TG(14:0/20:3n6/20:0) (PMID 12235169); TG(14:0/20:3n6/22:0) (PMID 12235169); TG(14:0/20:3n6/24:0) (PMID 12235169); TG(14:0/20:3n6/14:1(9Z)) (PMID 12235169); TG(14:0/20:3n6/16:1(9Z)) (PMID 12235169); TG(14:0/20:3n6/18:1(11Z)) (PMID 12235169); TG(14:0/20:3n6/18:1(9Z)) (PMID 12235169); TG(14:0/20:3n6/20:1(11Z)) (PMID 12235169); TG(14:0/20:3n6/20:3(5Z,8Z,11Z)) (PMID 12235169); TG(14:0/20:3n6/22:1(13Z)) (PMID 12235169); TG(14:0/20:3n6/24:1(15Z)) (PMID 12235169); TG(14:0/20:3n6/18:2(9Z,12Z)) (PMID 12235169); TG(14:0/20:3n6/18:3(6Z,9Z,12Z)) (PMID 12235169); TG(14:0/20:3n6/20:2n6) (PMID 12235169); TG(14:0/20:3n6/20:3n6) (PMID 12235169); TG(14:0/20:3n6/20:4(5Z,8Z,11Z,14Z)) (PMID 12235169); TG(14:0/20:3n6/22:2(13Z,16Z)) (PMID 12235169); TG(14:0/20:3n6/22:4(7Z,10Z,13Z,16Z)) (PMID 12235169); TG(14:0/20:3n6/22:5(4Z,7Z,10Z,13Z,16Z)) (PMID 12235169); TG(14:0/20:3n6/18:3(9Z,12Z,15Z)) (PMID 12235169); TG(14:0/20:3n6/18:4(6Z,9Z,12Z,15Z)) (PMID 12235169); TG(14:0/20:3n6/20:4(8Z,11Z,14Z,17Z)) (PMID 12235169); TG(14:0/20:3n6/20:5(5Z,8Z,11Z,14Z,17Z)) (PMID 12235169); TG(14:0/20:3n6/22:5(7Z,10Z,13Z,16Z,19Z)) (PMID 12235169); TG(14:0/20:3n6/22:6(4Z,7Z,10Z,13Z,16Z,19Z)) (PMID 12235169); TG(14:0/20:3n6/O-18:0) (PMID 12235169); TG(14:0/20:4(5Z,8Z,11Z,14Z)/14:0) (PMID 12235169); TG(14:0/20:4(5Z,8Z,11Z,14Z)/15:0) (PMID 12235169); TG(14:0/20:4(5Z,8Z,11Z,14Z)/16:0) (PMID 12235169); TG(14:0/20:4(5Z,8Z,11Z,14Z)/18:0) (PMID 12235169); TG(14:0/20:4(5Z,8Z,11Z,14Z)/20:0) (PMID 12235169); TG(14:0/20:4(5Z,8Z,11Z,14Z)/22:0) (PMID 12235169); TG(14:0/20:4(5Z,8Z,11Z,14Z)/24:0) (PMID 12235169); TG(14:0/20:4(5Z,8Z,11Z,14Z)/14:1(9Z)) (PMID 12235169); TG(14:0/20:4(5Z,8Z,11Z,14Z)/16:1(9Z)) (PMID 12235169); TG(14:0/20:4(5Z,8Z,11Z,14Z)/18:1(11Z)) (PMID 12235169); TG(14:0/20:4(5Z,8Z,11Z,14Z)/18:1(9Z)) (PMID 12235169); TG(14:0/20:4(5Z,8Z,11Z,14Z)/20:1(11Z)) (PMID 12235169); TG(14:0/20:4(5Z,8Z,11Z,14Z)/20:3(5Z,8Z,11Z)) (PMID 12235169); TG(14:0/20:4(5Z,8Z,11Z,14Z)/22:1(13Z)) (PMID 12235169); TG(14:0/20:4(5Z,8Z,11Z,14Z)/24:1(15Z)) (PMID 12235169); TG(14:0/20:4(5Z,8Z,11Z,14Z)/18:2(9Z,12Z)) (PMID 12235169); TG(14:0/20:4(5Z,8Z,11Z,14Z)/18:3(6Z,9Z,12Z)) (PMID 12235169); TG(14:0/20:4(5Z,8Z,11Z,14Z)/20:2n6) (PMID 12235169); TG(14:0/20:4(5Z,8Z,11Z,14Z)/20:3n6) (PMID 12235169); TG(14:0/20:4(5Z,8Z,11Z,14Z)/20:4(5Z,8Z,11Z,14Z)) (PMID 12235169); TG(14:0/20:4(5Z,8Z,11Z,14Z)/22:2(13Z,16Z)) (PMID 12235169); TG(14:0/20:4(5Z,8Z,11Z,14Z)/22:4(7Z,10Z,13Z,16Z)) (PMID 12235169); TG(14:0/20:4(5Z,8Z,11Z,14Z)/22:5(4Z,7Z,10Z,13Z,16Z)) (PMID 12235169); TG(14:0/20:4(5Z,8Z,11Z,14Z)/18:3(9Z,12Z,15Z)) (PMID 12235169); TG(14:0/20:4(5Z,8Z,11Z,14Z)/18:4(6Z,9Z,12Z,15Z)) (PMID 12235169); TG(14:0/20:4(5Z,8Z,11Z,14Z)/20:4(8Z,11Z,14Z,17Z)) (PMID 12235169); TG(14:0/20:4(5Z,8Z,11Z,14Z)/20:5(5Z,8Z,11Z,14Z,17Z)) (PMID 12235169); TG(14:0/20:4(5Z,8Z,11Z,14Z)/22:5(7Z,10Z,13Z,16Z,19Z)) (PMID 12235169); TG(14:0/20:4(5Z,8Z,11Z,14Z)/22:6(4Z,7Z,10Z,13Z,16Z,19Z)) (PMID 12235169); TG(14:0/20:4(5Z,8Z,11Z,14Z)/O-18:0) (PMID 12235169); TG(14:0/22:2(13Z,16Z)/14:0) (PMID 12235169); TG(14:0/22:2(13Z,16Z)/15:0) (PMID 12235169); TG(14:0/22:2(13Z,16Z)/16:0) (PMID 12235169); TG(14:0/22:2(13Z,16Z)/18:0) (PMID 12235169); TG(14:0/22:2(13Z,16Z)/20:0) (PMID 12235169); TG(14:0/22:2(13Z,16Z)/22:0) (PMID 12235169); TG(14:0/22:2(13Z,16Z)/24:0) (PMID 12235169); TG(14:0/22:2(13Z,16Z)/14:1(9Z)) (PMID 12235169); TG(14:0/22:2(13Z,16Z)/16:1(9Z)) (PMID 12235169); TG(14:0/22:2(13Z,16Z)/18:1(11Z)) (PMID 12235169); TG(14:0/22:2(13Z,16Z)/18:1(9Z)) (PMID 12235169); TG(14:0/22:2(13Z,16Z)/20:1(11Z)) (PMID 12235169); TG(14:0/22:2(13Z,16Z)/20:3(5Z,8Z,11Z)) (PMID 12235169); TG(14:0/22:2(13Z,16Z)/22:1(13Z)) (PMID 12235169); TG(14:0/22:2(13Z,16Z)/24:1(15Z)) (PMID 12235169); TG(14:0/22:2(13Z,16Z)/18:2(9Z,12Z)) (PMID 12235169); TG(14:0/22:2(13Z,16Z)/18:3(6Z,9Z,12Z)) (PMID 12235169); TG(14:0/22:2(13Z,16Z)/20:2n6) (PMID 12235169); TG(14:0/22:2(13Z,16Z)/20:3n6) (PMID 12235169); TG(14:0/22:2(13Z,16Z)/20:4(5Z,8Z,11Z,14Z)) (PMID 12235169); TG(14:0/22:2(13Z,16Z)/22:2(13Z,16Z)) (PMID 12235169); TG(14:0/22:2(13Z,16Z)/22:4(7Z,10Z,13Z,16Z)) (PMID 12235169); TG(14:0/22:2(13Z,16Z)/22:5(4Z,7Z,10Z,13Z,16Z)) (PMID 12235169); TG(14:0/22:2(13Z,16Z)/18:3(9Z,12Z,15Z)) (PMID 12235169); TG(14:0/22:2(13Z,16Z)/18:4(6Z,9Z,12Z,15Z)) (PMID 12235169); TG(14:0/22:2(13Z,16Z)/20:4(8Z,11Z,14Z,17Z)) (PMID 12235169); TG(14:0/22:2(13Z,16Z)/20:5(5Z,8Z,11Z,14Z,17Z)) (PMID 12235169); TG(14:0/22:2(13Z,16Z)/22:5(7Z,10Z,13Z,16Z,19Z)) (PMID 12235169); TG(14:0/22:2(13Z,16Z)/22:6(4Z,7Z,10Z,13Z,16Z,19Z)) (PMID 12235169); TG(14:0/22:2(13Z,16Z)/O-18:0) (PMID 12235169); TG(14:0/22:4(7Z,10Z,13Z,16Z)/14:0) (PMID 12235169); TG(14:0/22:4(7Z,10Z,13Z,16Z)/15:0) (PMID 12235169); TG(14:0/22:4(7Z,10Z,13Z,16Z)/16:0) (PMID 12235169); TG(14:0/22:4(7Z,10Z,13Z,16Z)/18:0) (PMID 12235169); TG(14:0/22:4(7Z,10Z,13Z,16Z)/20:0) (PMID 12235169); TG(14:0/22:4(7Z,10Z,13Z,16Z)/22:0) (PMID 12235169); TG(14:0/22:4(7Z,10Z,13Z,16Z)/24:0) (PMID 12235169); TG(14:0/22:4(7Z,10Z,13Z,16Z)/14:1(9Z)) (PMID 12235169); TG(14:0/22:4(7Z,10Z,13Z,16Z)/16:1(9Z)) (PMID 12235169); TG(14:0/22:4(7Z,10Z,13Z,16Z)/18:1(11Z)) (PMID 12235169); TG(14:0/22:4(7Z,10Z,13Z,16Z)/18:1(9Z)) (PMID 12235169); TG(14:0/22:4(7Z,10Z,13Z,16Z)/20:1(11Z)) (PMID 12235169); TG(14:0/22:4(7Z,10Z,13Z,16Z)/20:3(5Z,8Z,11Z)) (PMID 12235169); TG(14:0/22:4(7Z,10Z,13Z,16Z)/22:1(13Z)) (PMID 12235169); TG(14:0/22:4(7Z,10Z,13Z,16Z)/24:1(15Z)) (PMID 12235169); TG(14:0/22:4(7Z,10Z,13Z,16Z)/18:2(9Z,12Z)) (PMID 12235169); TG(14:0/22:4(7Z,10Z,13Z,16Z)/18:3(6Z,9Z,12Z)) (PMID 12235169); TG(14:0/22:4(7Z,10Z,13Z,16Z)/20:2n6) (PMID 12235169); TG(14:0/22:4(7Z,10Z,13Z,16Z)/20:3n6) (PMID 12235169); TG(14:0/22:4(7Z,10Z,13Z,16Z)/20:4(5Z,8Z,11Z,14Z)) (PMID 12235169); TG(14:0/22:4(7Z,10Z,13Z,16Z)/22:2(13Z,16Z)) (PMID 12235169); TG(14:0/22:4(7Z,10Z,13Z,16Z)/22:4(7Z,10Z,13Z,16Z)) (PMID 12235169); TG(14:0/22:4(7Z,10Z,13Z,16Z)/22:5(4Z,7Z,10Z,13Z,16Z)) (PMID 12235169); TG(14:0/22:4(7Z,10Z,13Z,16Z)/18:3(9Z,12Z,15Z)) (PMID 12235169); TG(14:0/22:4(7Z,10Z,13Z,16Z)/18:4(6Z,9Z,12Z,15Z)) (PMID 12235169); TG(14:0/22:4(7Z,10Z,13Z,16Z)/20:4(8Z,11Z,14Z,17Z)) (PMID 12235169); TG(14:0/22:4(7Z,10Z,13Z,16Z)/20:5(5Z,8Z,11Z,14Z,17Z)) (PMID 12235169); TG(14:0/22:4(7Z,10Z,13Z,16Z)/22:5(7Z,10Z,13Z,16Z,19Z)) (PMID 12235169); TG(14:0/22:4(7Z,10Z,13Z,16Z)/22:6(4Z,7Z,10Z,13Z,16Z,19Z)) (PMID 12235169); TG(14:0/22:4(7Z,10Z,13Z,16Z)/O-18:0) (PMID 12235169); TG(14:0/22:5(4Z,7Z,10Z,13Z,16Z)/14:0) (PMID 12235169); TG(14:0/22:5(4Z,7Z,10Z,13Z,16Z)/15:0) (PMID 12235169); TG(14:0/22:5(4Z,7Z,10Z,13Z,16Z)/16:0) (PMID 12235169); TG(14:0/22:5(4Z,7Z,10Z,13Z,16Z)/18:0) (PMID 12235169); TG(14:0/22:5(4Z,7Z,10Z,13Z,16Z)/20:0) (PMID 12235169); TG(14:0/22:5(4Z,7Z,10Z,13Z,16Z)/22:0) (PMID 12235169); TG(14:0/22:5(4Z,7Z,10Z,13Z,16Z)/24:0) (PMID 12235169); TG(14:0/22:5(4Z,7Z,10Z,13Z,16Z)/14:1(9Z)) (PMID 12235169); TG(14:0/22:5(4Z,7Z,10Z,13Z,16Z)/16:1(9Z)) (PMID 12235169); TG(14:0/22:5(4Z,7Z,10Z,13Z,16Z)/18:1(11Z)) (PMID 12235169); TG(14:0/22:5(4Z,7Z,10Z,13Z,16Z)/18:1(9Z)) (PMID 12235169); TG(14:0/22:5(4Z,7Z,10Z,13Z,16Z)/20:1(11Z)) (PMID 12235169); TG(14:0/22:5(4Z,7Z,10Z,13Z,16Z)/20:3(5Z,8Z,11Z)) (PMID 12235169); TG(14:0/22:5(4Z,7Z,10Z,13Z,16Z)/22:1(13Z)) (PMID 12235169); TG(14:0/22:5(4Z,7Z,10Z,13Z,16Z)/24:1(15Z)) (PMID 12235169); TG(14:0/22:5(4Z,7Z,10Z,13Z,16Z)/18:2(9Z,12Z)) (PMID 12235169); TG(14:0/22:5(4Z,7Z,10Z,13Z,16Z)/18:3(6Z,9Z,12Z)) (PMID 12235169); TG(14:0/22:5(4Z,7Z,10Z,13Z,16Z)/20:2n6) (PMID 12235169); TG(14:0/22:5(4Z,7Z,10Z,13Z,16Z)/20:3n6) (PMID 12235169); TG(14:0/22:5(4Z,7Z,10Z,13Z,16Z)/20:4(5Z,8Z,11Z,14Z)) (PMID 12235169); TG(14:0/22:5(4Z,7Z,10Z,13Z,16Z)/22:2(13Z,16Z)) (PMID 12235169); TG(14:0/22:5(4Z,7Z,10Z,13Z,16Z)/22:4(7Z,10Z,13Z,16Z)) (PMID 12235169); TG(14:0/22:5(4Z,7Z,10Z,13Z,16Z)/22:5(4Z,7Z,10Z,13Z,16Z)) (PMID 12235169); TG(14:0/22:5(4Z,7Z,10Z,13Z,16Z)/18:3(9Z,12Z,15Z)) (PMID 12235169); TG(14:0/22:5(4Z,7Z,10Z,13Z,16Z)/18:4(6Z,9Z,12Z,15Z)) (PMID 12235169); TG(14:0/22:5(4Z,7Z,10Z,13Z,16Z)/20:4(8Z,11Z,14Z,17Z)) (PMID 12235169); TG(14:0/22:5(4Z,7Z,10Z,13Z,16Z)/20:5(5Z,8Z,11Z,14Z,17Z)) (PMID 12235169); TG(14:0/22:5(4Z,7Z,10Z,13Z,16Z)/22:5(7Z,10Z,13Z,16Z,19Z)) (PMID 12235169); TG(14:0/22:5(4Z,7Z,10Z,13Z,16Z)/22:6(4Z,7Z,10Z,13Z,16Z,19Z)) (PMID 12235169); TG(14:0/22:5(4Z,7Z,10Z,13Z,16Z)/O-18:0) (PMID 12235169); TG(14:0/18:3(9Z,12Z,15Z)/14:0) (PMID 12235169); TG(14:0/18:3(9Z,12Z,15Z)/15:0) (PMID 12235169); TG(14:0/18:3(9Z,12Z,15Z)/16:0) (PMID 12235169); TG(14:0/18:3(9Z,12Z,15Z)/18:0) (PMID 12235169); TG(14:0/18:3(9Z,12Z,15Z)/20:0) (PMID 12235169); TG(14:0/18:3(9Z,12Z,15Z)/22:0) (PMID 12235169); TG(14:0/18:3(9Z,12Z,15Z)/24:0) (PMID 12235169); TG(14:0/18:3(9Z,12Z,15Z)/14:1(9Z)) (PMID 12235169); TG(14:0/18:3(9Z,12Z,15Z)/16:1(9Z)) (PMID 12235169); TG(14:0/18:3(9Z,12Z,15Z)/18:1(11Z)) (PMID 12235169); TG(14:0/18:3(9Z,12Z,15Z)/18:1(9Z)) (PMID 12235169); TG(14:0/18:3(9Z,12Z,15Z)/20:1(11Z)) (PMID 12235169); TG(14:0/18:3(9Z,12Z,15Z)/20:3(5Z,8Z,11Z)) (PMID 12235169); TG(14:0/18:3(9Z,12Z,15Z)/22:1(13Z)) (PMID 12235169); TG(14:0/18:3(9Z,12Z,15Z)/24:1(15Z)) (PMID 12235169); TG(14:0/18:3(9Z,12Z,15Z)/18:2(9Z,12Z)) (PMID 12235169); TG(14:0/18:3(9Z,12Z,15Z)/18:3(6Z,9Z,12Z)) (PMID 12235169); TG(14:0/18:3(9Z,12Z,15Z)/20:2n6) (PMID 12235169); TG(14:0/18:3(9Z,12Z,15Z)/20:3n6) (PMID 12235169); TG(14:0/18:3(9Z,12Z,15Z)/20:4(5Z,8Z,11Z,14Z)) (PMID 12235169); TG(14:0/18:3(9Z,12Z,15Z)/22:2(13Z,16Z)) (PMID 12235169); TG(14:0/18:3(9Z,12Z,15Z)/22:4(7Z,10Z,13Z,16Z)) (PMID 12235169); TG(14:0/18:3(9Z,12Z,15Z)/22:5(4Z,7Z,10Z,13Z,16Z)) (PMID 12235169); TG(14:0/18:3(9Z,12Z,15Z)/18:3(9Z,12Z,15Z)) (PMID 12235169); TG(14:0/18:3(9Z,12Z,15Z)/18:4(6Z,9Z,12Z,15Z)) (PMID 12235169); TG(14:0/18:3(9Z,12Z,15Z)/20:4(8Z,11Z,14Z,17Z)) (PMID 12235169); TG(14:0/18:3(9Z,12Z,15Z)/20:5(5Z,8Z,11Z,14Z,17Z)) (PMID 12235169); TG(14:0/18:3(9Z,12Z,15Z)/22:5(7Z,10Z,13Z,16Z,19Z)) (PMID 12235169); TG(14:0/18:3(9Z,12Z,15Z)/22:6(4Z,7Z,10Z,13Z,16Z,19Z)) (PMID 12235169); TG(14:0/18:3(9Z,12Z,15Z)/O-18:0) (PMID 12235169); TG(14:0/18:4(6Z,9Z,12Z,15Z)/14:0) (PMID 12235169); TG(14:0/18:4(6Z,9Z,12Z,15Z)/15:0) (PMID 12235169); TG(14:0/18:4(6Z,9Z,12Z,15Z)/16:0) (PMID 12235169); TG(14:0/18:4(6Z,9Z,12Z,15Z)/18:0) (PMID 12235169); TG(14:0/18:4(6Z,9Z,12Z,15Z)/20:0) (PMID 12235169); TG(14:0/18:4(6Z,9Z,12Z,15Z)/22:0) (PMID 12235169); TG(14:0/18:4(6Z,9Z,12Z,15Z)/24:0) (PMID 12235169); TG(14:0/18:4(6Z,9Z,12Z,15Z)/14:1(9Z)) (PMID 12235169); TG(14:0/18:4(6Z,9Z,12Z,15Z)/16:1(9Z)) (PMID 12235169); TG(14:0/18:4(6Z,9Z,12Z,15Z)/18:1(11Z)) (PMID 12235169); TG(14:0/18:4(6Z,9Z,12Z,15Z)/18:1(9Z)) (PMID 12235169); TG(14:0/18:4(6Z,9Z,12Z,15Z)/20:1(11Z)) (PMID 12235169); TG(14:0/18:4(6Z,9Z,12Z,15Z)/20:3(5Z,8Z,11Z)) (PMID 12235169); TG(14:0/18:4(6Z,9Z,12Z,15Z)/22:1(13Z)) (PMID 12235169); TG(14:0/18:4(6Z,9Z,12Z,15Z)/24:1(15Z)) (PMID 12235169); TG(14:0/18:4(6Z,9Z,12Z,15Z)/18:2(9Z,12Z)) (PMID 12235169); TG(14:0/18:4(6Z,9Z,12Z,15Z)/18:3(6Z,9Z,12Z)) (PMID 12235169); TG(14:0/18:4(6Z,9Z,12Z,15Z)/20:2n6) (PMID 12235169); TG(14:0/18:4(6Z,9Z,12Z,15Z)/20:3n6) (PMID 12235169); TG(14:0/18:4(6Z,9Z,12Z,15Z)/20:4(5Z,8Z,11Z,14Z)) (PMID 12235169); TG(14:0/18:4(6Z,9Z,12Z,15Z)/22:2(13Z,16Z)) (PMID 12235169); TG(14:0/18:4(6Z,9Z,12Z,15Z)/22:4(7Z,10Z,13Z,16Z)) (PMID 12235169); TG(14:0/18:4(6Z,9Z,12Z,15Z)/22:5(4Z,7Z,10Z,13Z,16Z)) (PMID 12235169); TG(14:0/18:4(6Z,9Z,12Z,15Z)/18:3(9Z,12Z,15Z)) (PMID 12235169); TG(14:0/18:4(6Z,9Z,12Z,15Z)/18:4(6Z,9Z,12Z,15Z)) (PMID 12235169); TG(14:0/18:4(6Z,9Z,12Z,15Z)/20:4(8Z,11Z,14Z,17Z)) (PMID 12235169); TG(14:0/18:4(6Z,9Z,12Z,15Z)/20:5(5Z,8Z,11Z,14Z,17Z)) (PMID 12235169); TG(14:0/18:4(6Z,9Z,12Z,15Z)/22:5(7Z,10Z,13Z,16Z,19Z)) (PMID 12235169); TG(14:0/18:4(6Z,9Z,12Z,15Z)/22:6(4Z,7Z,10Z,13Z,16Z,19Z)) (PMID 12235169); TG(14:0/18:4(6Z,9Z,12Z,15Z)/O-18:0) (PMID 12235169); TG(14:0/20:4(8Z,11Z,14Z,17Z)/14:0) (PMID 12235169); TG(14:0/20:4(8Z,11Z,14Z,17Z)/15:0) (PMID 12235169); TG(14:0/20:4(8Z,11Z,14Z,17Z)/16:0) (PMID 12235169); TG(14:0/20:4(8Z,11Z,14Z,17Z)/18:0) (PMID 12235169); TG(14:0/20:4(8Z,11Z,14Z,17Z)/20:0) (PMID 12235169); TG(14:0/20:4(8Z,11Z,14Z,17Z)/22:0) (PMID 12235169); TG(14:0/20:4(8Z,11Z,14Z,17Z)/24:0) (PMID 12235169); TG(14:0/20:4(8Z,11Z,14Z,17Z)/14:1(9Z)) (PMID 12235169); TG(14:0/20:4(8Z,11Z,14Z,17Z)/16:1(9Z)) (PMID 12235169); TG(14:0/20:4(8Z,11Z,14Z,17Z)/18:1(11Z)) (PMID 12235169); TG(14:0/20:4(8Z,11Z,14Z,17Z)/18:1(9Z)) (PMID 12235169); TG(14:0/20:4(8Z,11Z,14Z,17Z)/20:1(11Z)) (PMID 12235169); TG(14:0/20:4(8Z,11Z,14Z,17Z)/20:3(5Z,8Z,11Z)) (PMID 12235169); TG(14:0/20:4(8Z,11Z,14Z,17Z)/22:1(13Z)) (PMID 12235169); TG(14:0/20:4(8Z,11Z,14Z,17Z)/24:1(15Z)) (PMID 12235169); TG(14:0/20:4(8Z,11Z,14Z,17Z)/18:2(9Z,12Z)) (PMID 12235169); TG(14:0/20:4(8Z,11Z,14Z,17Z)/18:3(6Z,9Z,12Z)) (PMID 12235169); TG(14:0/20:4(8Z,11Z,14Z,17Z)/20:2n6) (PMID 12235169); TG(14:0/20:4(8Z,11Z,14Z,17Z)/20:3n6) (PMID 12235169); TG(14:0/20:4(8Z,11Z,14Z,17Z)/20:4(5Z,8Z,11Z,14Z)) (PMID 12235169); TG(14:0/20:4(8Z,11Z,14Z,17Z)/22:2(13Z,16Z)) (PMID 12235169); TG(14:0/20:4(8Z,11Z,14Z,17Z)/22:4(7Z,10Z,13Z,16Z)) (PMID 12235169); TG(14:0/20:4(8Z,11Z,14Z,17Z)/22:5(4Z,7Z,10Z,13Z,16Z)) (PMID 12235169); TG(14:0/20:4(8Z,11Z,14Z,17Z)/18:3(9Z,12Z,15Z)) (PMID 12235169); TG(14:0/20:4(8Z,11Z,14Z,17Z)/18:4(6Z,9Z,12Z,15Z)) (PMID 12235169); TG(14:0/20:4(8Z,11Z,14Z,17Z)/20:4(8Z,11Z,14Z,17Z)) (PMID 12235169); TG(14:0/20:4(8Z,11Z,14Z,17Z)/20:5(5Z,8Z,11Z,14Z,17Z)) (PMID 12235169); TG(14:0/20:4(8Z,11Z,14Z,17Z)/22:5(7Z,10Z,13Z,16Z,19Z)) (PMID 12235169); TG(14:0/20:4(8Z,11Z,14Z,17Z)/22:6(4Z,7Z,10Z,13Z,16Z,19Z)) (PMID 12235169); TG(14:0/20:4(8Z,11Z,14Z,17Z)/O-18:0) (PMID 12235169); TG(14:0/20:5(5Z,8Z,11Z,14Z,17Z)/14:0) (PMID 12235169); TG(14:0/20:5(5Z,8Z,11Z,14Z,17Z)/15:0) (PMID 12235169); TG(14:0/20:5(5Z,8Z,11Z,14Z,17Z)/16:0) (PMID 12235169); TG(14:0/20:5(5Z,8Z,11Z,14Z,17Z)/18:0) (PMID 12235169); TG(14:0/20:5(5Z,8Z,11Z,14Z,17Z)/20:0) (PMID 12235169); TG(14:0/20:5(5Z,8Z,11Z,14Z,17Z)/22:0) (PMID 12235169); TG(14:0/20:5(5Z,8Z,11Z,14Z,17Z)/24:0) (PMID 12235169); TG(14:0/20:5(5Z,8Z,11Z,14Z,17Z)/14:1(9Z)) (PMID 12235169); TG(14:0/20:5(5Z,8Z,11Z,14Z,17Z)/16:1(9Z)) (PMID 12235169); TG(14:0/20:5(5Z,8Z,11Z,14Z,17Z)/18:1(11Z)) (PMID 12235169); TG(14:0/20:5(5Z,8Z,11Z,14Z,17Z)/18:1(9Z)) (PMID 12235169); TG(14:0/20:5(5Z,8Z,11Z,14Z,17Z)/20:1(11Z)) (PMID 12235169); TG(14:0/20:5(5Z,8Z,11Z,14Z,17Z)/20:3(5Z,8Z,11Z)) (PMID 12235169); TG(14:0/20:5(5Z,8Z,11Z,14Z,17Z)/22:1(13Z)) (PMID 12235169); TG(14:0/20:5(5Z,8Z,11Z,14Z,17Z)/24:1(15Z)) (PMID 12235169); TG(14:0/20:5(5Z,8Z,11Z,14Z,17Z)/18:2(9Z,12Z)) (PMID 12235169); TG(14:0/20:5(5Z,8Z,11Z,14Z,17Z)/18:3(6Z,9Z,12Z)) (PMID 12235169); TG(14:0/20:5(5Z,8Z,11Z,14Z,17Z)/20:2n6) (PMID 12235169); TG(14:0/20:5(5Z,8Z,11Z,14Z,17Z)/20:3n6) (PMID 12235169); TG(14:0/20:5(5Z,8Z,11Z,14Z,17Z)/20:4(5Z,8Z,11Z,14Z)) (PMID 12235169); TG(14:0/20:5(5Z,8Z,11Z,14Z,17Z)/22:2(13Z,16Z)) (PMID 12235169); TG(14:0/20:5(5Z,8Z,11Z,14Z,17Z)/22:4(7Z,10Z,13Z,16Z)) (PMID 12235169); TG(14:0/20:5(5Z,8Z,11Z,14Z,17Z)/22:5(4Z,7Z,10Z,13Z,16Z)) (PMID 12235169); TG(14:0/20:5(5Z,8Z,11Z,14Z,17Z)/18:3(9Z,12Z,15Z)) (PMID 12235169); TG(14:0/20:5(5Z,8Z,11Z,14Z,17Z)/18:4(6Z,9Z,12Z,15Z)) (PMID 12235169); TG(14:0/20:5(5Z,8Z,11Z,14Z,17Z)/20:4(8Z,11Z,14Z,17Z)) (PMID 12235169); TG(14:0/20:5(5Z,8Z,11Z,14Z,17Z)/20:5(5Z,8Z,11Z,14Z,17Z)) (PMID 12235169); TG(14:0/20:5(5Z,8Z,11Z,14Z,17Z)/22:5(7Z,10Z,13Z,16Z,19Z)) (PMID 12235169); TG(14:0/20:5(5Z,8Z,11Z,14Z,17Z)/22:6(4Z,7Z,10Z,13Z,16Z,19Z)) (PMID 12235169); TG(14:0/20:5(5Z,8Z,11Z,14Z,17Z)/O-18:0) (PMID 12235169); TG(14:0/22:5(7Z,10Z,13Z,16Z,19Z)/14:0) (PMID 12235169); TG(14:0/22:5(7Z,10Z,13Z,16Z,19Z)/15:0) (PMID 12235169); TG(14:0/22:5(7Z,10Z,13Z,16Z,19Z)/16:0) (PMID 12235169); TG(14:0/22:5(7Z,10Z,13Z,16Z,19Z)/18:0) (PMID 12235169); TG(14:0/22:5(7Z,10Z,13Z,16Z,19Z)/20:0) (PMID 12235169); TG(14:0/22:5(7Z,10Z,13Z,16Z,19Z)/22:0) (PMID 12235169); TG(14:0/22:5(7Z,10Z,13Z,16Z,19Z)/24:0) (PMID 12235169); TG(14:0/22:5(7Z,10Z,13Z,16Z,19Z)/14:1(9Z)) (PMID 12235169); TG(14:0/22:5(7Z,10Z,13Z,16Z,19Z)/16:1(9Z)) (PMID 12235169); TG(14:0/22:5(7Z,10Z,13Z,16Z,19Z)/18:1(11Z)) (PMID 12235169); TG(14:0/22:5(7Z,10Z,13Z,16Z,19Z)/18:1(9Z)) (PMID 12235169); TG(14:0/22:5(7Z,10Z,13Z,16Z,19Z)/20:1(11Z)) (PMID 12235169); TG(14:0/22:5(7Z,10Z,13Z,16Z,19Z)/20:3(5Z,8Z,11Z)) (PMID 12235169); TG(14:0/22:5(7Z,10Z,13Z,16Z,19Z)/22:1(13Z)) (PMID 12235169); TG(14:0/22:5(7Z,10Z,13Z,16Z,19Z)/24:1(15Z)) (PMID 12235169); TG(14:0/22:5(7Z,10Z,13Z,16Z,19Z)/18:2(9Z,12Z)) (PMID 12235169); TG(14:0/22:5(7Z,10Z,13Z,16Z,19Z)/18:3(6Z,9Z,12Z)) (PMID 12235169); TG(14:0/22:5(7Z,10Z,13Z,16Z,19Z)/20:2n6) (PMID 12235169); TG(14:0/22:5(7Z,10Z,13Z,16Z,19Z)/20:3n6) (PMID 12235169); TG(14:0/22:5(7Z,10Z,13Z,16Z,19Z)/20:4(5Z,8Z,11Z,14Z)) (PMID 12235169); TG(14:0/22:5(7Z,10Z,13Z,16Z,19Z)/22:2(13Z,16Z)) (PMID 12235169); TG(14:0/22:5(7Z,10Z,13Z,16Z,19Z)/22:4(7Z,10Z,13Z,16Z)) (PMID 12235169); TG(14:0/22:5(7Z,10Z,13Z,16Z,19Z)/22:5(4Z,7Z,10Z,13Z,16Z)) (PMID 12235169); TG(14:0/22:5(7Z,10Z,13Z,16Z,19Z)/18:3(9Z,12Z,15Z)) (PMID 12235169); TG(14:0/22:5(7Z,10Z,13Z,16Z,19Z)/18:4(6Z,9Z,12Z,15Z)) (PMID 12235169); TG(14:0/22:5(7Z,10Z,13Z,16Z,19Z)/20:4(8Z,11Z,14Z,17Z)) (PMID 12235169); TG(14:0/22:5(7Z,10Z,13Z,16Z,19Z)/20:5(5Z,8Z,11Z,14Z,17Z)) (PMID 12235169); TG(14:0/22:5(7Z,10Z,13Z,16Z,19Z)/22:5(7Z,10Z,13Z,16Z,19Z)) (PMID 12235169); TG(14:0/22:5(7Z,10Z,13Z,16Z,19Z)/22:6(4Z,7Z,10Z,13Z,16Z,19Z)) (PMID 12235169)

Protein: Long-chain fatty acid transport protein 1 (gene SLC27A1, UniProt Q6PCB7, HMDBP03176, locus 19p13.11); also called FATP-1, Fatty acid transport protein 1, Solute carrier family 27 member 1 (part 2 of 38)